Vitamin B6 metabolism in Bifidobacterium adolescentis ATCC 15703
Subsystem of Baa15703 (hariszaf/metabolic_toy_model), a genome-scale metabolic model of Bifidobacterium adolescentis ATCC 15703. It holds 6 reactions and 5 genes.
The model file names no subsystems; reactions are grouped by the subsystem or pathway that their identifiers have in BiGG, VMH, KEGG or MetaCyc, so a group may be only a fragment of its pathway.

- ATP + Pyridoxal → ADP + Pyridoxal phosphate + H+ in the cytosol. ATP:pyridoxal 5'-phosphotransferase (EC 2.7.1.35), encoded by ENSB:sOUlplXLN0BwsdF.
- H2O + 4-(Phosphonooxy)-threonine → Phosphate + 4-Hydroxy-L-threonine in the cytosol. O-Phospho-4-hydroxy-L-threonine phospho-lyase (adding water) (EC 4.2.3.1), encoded by ENSB:43cCiFiFokP1z68.
- ATP + Pyridoxol → ADP + H+ + Pyridoxine phosphate in the cytosol. ATP:pyridoxine 5'-phosphotransferase (EC 2.7.1.-, 2.7.1.35), encoded by ENSB:sOUlplXLN0BwsdF.
- ATP + PM → ADP + H+ + Pyridoxamine phosphate in the cytosol. ATP:pyridoxal 5'-phosphotransferase (EC 2.7.1.35), encoded by ENSB:sOUlplXLN0BwsdF.
- L-Glutamine + Glyceraldehyde3-phosphate + D-Ribulose5-phosphate → 3 H2O + Phosphate + Pyridoxal phosphate + L-Glutamate + H+ in the cytosol. Pyridoxal 5-phosphate synthase, encoded by ENSB:Cs_2hrGq6gPz5Qd or ENSB:Afp-UPfSWNWZtjb.
- 2-Oxoglutarate + 4-(Phosphonooxy)-threonine ⇌ L-Glutamate + 2-Oxo-3-hydroxy-4-phosphobutanoate in the cytosol. O-Phospho-4-hydroxy-L-threonine:2-oxoglutarate aminotransferase (EC 2.6.1.52), encoded by ENSB:U8af5Z7jGjRalAp.